One subsystem of 1208 (emmaatlls/git_repository_emma), a genome-scale metabolic model of an organism or community that the file does not name: 4 reactions and 7 genes.
The model file names no subsystems; reactions are grouped by the subsystem or pathway that their identifiers have in BiGG, VMH, KEGG or MetaCyc, so a group may be only a fragment of its pathway.

1. Phenethylamine oxidase, EC 1.4.3.21, 1.4.3.22, 1.4.3.4, 1.4.3.6
   H2O + O2 + Phenethylamine → Hydrogen peroxide + Ammonium + Phenylacetaldehyde  (cytosol)
   Rhea 25265, 25266; KEGG R02613; MetaNetX MNXR102461

2. Phenylacetyl-CoA oxygenase/reductase
   Hydrogen + O2 + Phenylacetyl-CoA → 1,2-Dihydroxy-1,2-dihydrophenylacetyl-CoA  (cytosol)
   Genes: GJPKOK_01013 and GJPKOK_01014 and GJPKOK_01015 and GJPKOK_01016 and GJPKOK_01017
   MetaNetX MNXR102613

3. D Amino acid dehydrogenase  phe D
   FAD + H2O + D-phenylalanine + 2 H+ → FADH2 + Ammonium + Phenylpyruvate  (cytosol)
   Genes: GJPKOK_02742

4. Phenylpyruvate:oxygen oxidoreductase (hydroxylating,decarboxylating), EC 1.13.11.27
   O2 + Phenylpyruvate → 2-Hydroxyphenylacetate + CO2  (cytosol)
   Genes: GJPKOK_01840
   Rhea 31107, 31108; KEGG R01372; MetaNetX MNXR126511

Subsystem: Phenylalanine metabolism